One subsystem of SRR9222033.asm1 (Gibbons-Lab/2021_microbiome_course_data), a genome-scale metabolic model of an organism or community that the file does not name: 32 reactions and 20 genes.
The model file names no subsystems; reactions are grouped by the subsystem or pathway that their identifiers have in BiGG, VMH, KEGG or MetaCyc, so a group may be only a fragment of its pathway.

reaction | equation | compartment | EC | gene rule | PMID
D-alanine-D-alanine dipeptidase | D-Alanyl-D-alanine + H2O => 2 D-Alanine | cytosol | 3.4.13.22 | k141_114_31 or k141_174_10 | -
L-alanyl-gamma-L-glutamate peptidase | L-alanine-L-glutamate + H2O => L-Alanine + L-Glutamate | cytosol | 3.4.13.18 | k141_171_671 or k141_197_15 | -
Murein D,D-endopeptidase (murein5px4p) (periplasm) | H2O + Two disacharide linked murein units, pentapeptide crosslinked tetrapeptide (A2pm->D-ala) (middle of chain) => Two linked disacharide pentapeptide and tetrapeptide murein units (uncrosslinked, middle of chain) | periplasm | - | k141_102_65 or k141_121_64 or k141_174_10 or k141_69_12 | -
Murein D,D-endopeptidase (murein4px4px4p) (periplasm) | H2O + Three disacharide linked murein units (tetrapeptide crosslinked tetrapeptide (A2pm->D-ala) & tetrapeptide corsslinked tetrapeptide (A2pm->D-ala)) (middle of chain) => Three disacharide linked murein units (tetrapeptide crosslinked tetrapeptide (A2pm->D-ala), one uncrosslinked tetrapaptide) (middle of chain) | periplasm | - | k141_102_65 or k141_121_64 or k141_174_10 or k141_69_12 | -
Murein lytic transglycosylase (murein4px4p4p) (periplasm) | Three disacharide linked murein units (tetrapeptide crosslinked tetrapeptide (A2pm->D-ala), one uncrosslinked tetrapaptide) (middle of chain) => N-Acetyl-D-glucosamine(anhydrous)N-Acetylmuramyl-tetrapeptide + Two disacharide linked murein units, tetrapeptide corsslinked tetrapeptide (A2pm->D-ala) (middle of chain) | periplasm | - | k141_124_20 or k141_169_60 | -
N-Acetyl-D-glucosamine(anhydrous)N-Acetylmuramyl-tetrapeptide amidase (periplasm) | N-Acetyl-D-glucosamine(anhydrous)N-Acetylmuramyl-tetrapeptide + H2O => L-alanine-D-glutamate-meso-2,6-diaminoheptanedioate-D-alanine + N-Acetyl-D-glucosamine(anhydrous)N-Acetylmuramic acid | periplasm | - | k141_169_38 or k141_69_12 | -
Tetrapeptide L,D-carboxypeptidase (periplasm) | L-alanine-D-glutamate-meso-2,6-diaminoheptanedioate-D-alanine + H2O => L-alanine-D-glutamate-meso-2,6-diaminoheptanedioate + D-Alanine | periplasm | - | k141_69_12 | -
Tripeptide (LalaDgluMdap) transport via ABC system (periplasm) | L-alanine-D-glutamate-meso-2,6-diaminoheptanedioate [periplasm] + ATP [cytosol] + H2O [cytosol] => L-alanine-D-glutamate-meso-2,6-diaminoheptanedioate [cytosol] + ADP [cytosol] + H+ [cytosol] + Phosphate [cytosol] | several | - | k141_134_9 or k141_158_6 or (k141_164_6 and k141_164_7 and k141_164_8 and k141_164_9) or (k141_164_5 and k141_164_6 and k141_164_7 and k141_164_8 and k141_164_9) | -
UDP-N-acetylmuramate:L-alanyl-gamma-D-glutamyl-meso-diaminopimelate ligase | L-alanine-D-glutamate-meso-2,6-diaminoheptanedioate + ATP + UDP-N-acetylmuramate => ADP + H+ + Phosphate + UDP-N-acetylmuramoyl-L-alanyl-D-gamma-glutamyl-meso-2,6-diaminopimelate | cytosol | - | k141_69_48 | -
Tetrapeptide (LalaDgluMdapDala) transport via ABC system (periplasm) | L-alanine-D-glutamate-meso-2,6-diaminoheptanedioate-D-alanine [periplasm] + ATP [cytosol] + H2O [cytosol] => L-alanine-D-glutamate-meso-2,6-diaminoheptanedioate-D-alanine [cytosol] + ADP [cytosol] + H+ [cytosol] + Phosphate [cytosol] | several | - | k141_134_9 or k141_158_6 or (k141_164_6 and k141_164_7 and k141_164_8 and k141_164_9) or (k141_164_5 and k141_164_6 and k141_164_7 and k141_164_8 and k141_164_9) | -
UDP-N-acetylmuramate:L-alanyl-gamma-D-glutamyl-meso-diaminopimelate-D-alanine ligase | L-alanine-D-glutamate-meso-2,6-diaminoheptanedioate-D-alanine + ATP + UDP-N-acetylmuramate => ADP + H+ + Phosphate + UDP-N-acetylmuramoyl-L-alanyl-D-gamma-glutamyl-meso-2,6-diaminopimelate-D-alanine | cytosol | - | k141_69_48 | -
UDP-N-acetylmuramoyl-L-alanyl-D-gamma-glutamyl-meso-2,6-diaminopimelate-D-alanine L,D-carboxypeptidase | H2O + UDP-N-acetylmuramoyl-L-alanyl-D-gamma-glutamyl-meso-2,6-diaminopimelate-D-alanine => D-Alanine + UDP-N-acetylmuramoyl-L-alanyl-D-gamma-glutamyl-meso-2,6-diaminopimelate | cytosol | - | - | -
GlcNAc-anhMurNAc transport in via proton symport (periplasm) | N-Acetyl-D-glucosamine(anhydrous)N-Acetylmuramic acid [periplasm] + H+ [periplasm] => N-Acetyl-D-glucosamine(anhydrous)N-Acetylmuramic acid [cytosol] + H+ [cytosol] | several | - | - | -
N-Acetyl-D-glucosamine(anhydrous)N-Acetylmuramyl beta -1,4-N-acetylglucosaminidase | N-Acetyl-D-glucosamine(anhydrous)N-Acetylmuramic acid + H2O => N-Acetyl-D-glucosamine + 1,6-anhydrous-N-Acetylmuramate | cytosol | - | k141_179_179 | -
N-acetylglucosamine kinase | N-Acetyl-D-glucosamine + ATP => N-Acetyl-D-glucosamine 6-phosphate + ADP + H+ | cytosol | 2.7.1.59 | - | -
1,6-anhydrous-N-Acetylmuramate kinase | 1,6-anhydrous-N-Acetylmuramate + ATP + H2O => N-acetylmuramate 6-phosphate + ADP + H+ | cytosol | - | - | -
N-Acetyl-D-glucosamine(anhydrous)N-Acetylmuramyl-tetrapeptide L,D-carboxypeptidase (periplasmic) | N-Acetyl-D-glucosamine(anhydrous)N-Acetylmuramyl-tetrapeptide + H2O => D-Alanine + N-Acetyl-D-glucosamine(anhydrous)N-Acetylmuramyl-tripeptide | periplasm | - | k141_69_12 | -
N-Acetyl-D-glucosamine(anhydrous)N-Acetylmuramyl-tripeptide amidase (periplasm) | N-Acetyl-D-glucosamine(anhydrous)N-Acetylmuramyl-tripeptide + H2O => L-alanine-D-glutamate-meso-2,6-diaminoheptanedioate + N-Acetyl-D-glucosamine(anhydrous)N-Acetylmuramic acid | periplasm | - | k141_169_38 or k141_69_12 | -
GlcNAc-anhMurNAc tetrapeptide transport in via proton symport (periplasm) | N-Acetyl-D-glucosamine(anhydrous)N-Acetylmuramyl-tetrapeptide [periplasm] + H+ [periplasm] => N-Acetyl-D-glucosamine(anhydrous)N-Acetylmuramyl-tetrapeptide [cytosol] + H+ [cytosol] | several | - | - | -
N-Acetyl-D-glucosamine(anhydrous)N-Acetylmuramyl-tetrapeptide amidase | N-Acetyl-D-glucosamine(anhydrous)N-Acetylmuramyl-tetrapeptide + H2O => L-alanine-D-glutamate-meso-2,6-diaminoheptanedioate-D-alanine + N-Acetyl-D-glucosamine(anhydrous)N-Acetylmuramic acid | cytosol | - | k141_169_38 or k141_69_12 | -
N-Acetyl-D-glucosamine(anhydrous)N-Acetylmuramyl-tetrapeptide L,D-carboxypeptidase | N-Acetyl-D-glucosamine(anhydrous)N-Acetylmuramyl-tetrapeptide + H2O => D-Alanine + N-Acetyl-D-glucosamine(anhydrous)N-Acetylmuramyl-tripeptide | cytosol | - | - | -
N-Acetyl-D-glucosamine(anhydrous)N-Acetylmuramyl-tripeptide amidase | N-Acetyl-D-glucosamine(anhydrous)N-Acetylmuramyl-tripeptide + H2O => L-alanine-D-glutamate-meso-2,6-diaminoheptanedioate + N-Acetyl-D-glucosamine(anhydrous)N-Acetylmuramic acid | cytosol | - | k141_169_38 or k141_69_12 | -
N-Acetyl-D-glucosamine(anhydrous)N-Acetylmuramyl-tripeptide beta -1,4-N-acetylglucosaminidase | N-Acetyl-D-glucosamine(anhydrous)N-Acetylmuramyl-tripeptide + H2O => N-Acetyl-D-glucosamine + 1,6-anhydrous-N-Acetylmuramyl-tripeptide | cytosol | - | k141_179_179 | -
Anhydrous-N-Acetylmuramyl-tripeptide amidase | 1,6-anhydrous-N-Acetylmuramyl-tripeptide + H2O => L-alanine-D-glutamate-meso-2,6-diaminoheptanedioate + 1,6-anhydrous-N-Acetylmuramate | cytosol | - | k141_169_38 or k141_69_12 | -
N-Acetyl-D-glucosamine(anhydrous)N-Acetylmuramyl-tetrapeptide beta -1,4-N-acetylglucosaminidase | N-Acetyl-D-glucosamine(anhydrous)N-Acetylmuramyl-tetrapeptide + H2O => N-Acetyl-D-glucosamine + 1,6-anhydrous-N-Acetylmuramyl-tetrapeptide | cytosol | - | k141_179_179 | -
Anhydrous-N-Acetylmuramyl-tetrapeptide amidase | 1,6-anhydrous-N-Acetylmuramyl-tetrapeptide + H2O => L-alanine-D-glutamate-meso-2,6-diaminoheptanedioate-D-alanine + 1,6-anhydrous-N-Acetylmuramate | cytosol | - | k141_169_38 or k141_69_12 | -
Murein D,D-endopeptidase (murein4px4p) (periplasm) | H2O + Two disacharide linked murein units, tetrapeptide corsslinked tetrapeptide (A2pm->D-ala) (middle of chain) => Two linked disacharide tetrapeptide murein units (uncrosslinked, middle of chain) | periplasm | - | k141_102_65 or k141_121_64 or k141_174_10 or k141_69_12 | -
Murein lytic transglycosylase (murein4p4p) (periplasm) | Two linked disacharide tetrapeptide murein units (uncrosslinked, middle of chain) => 2 N-Acetyl-D-glucosamine(anhydrous)N-Acetylmuramyl-tetrapeptide | periplasm | - | k141_124_20 or k141_169_60 | -
Murein L,D-endopeptidase (murein3px3p) (periplasm) | H2O + Two disacharide linked murein units, tripeptide crosslinked tripeptide (A2pm->A2pm) (middle of chain) => Two linked disacharide tripeptide murein units (uncrosslinked, middle of chain) | periplasm | - | k141_102_329 or k141_102_65 | -
Murein lytic transglycosylase (murein3p3p) (periplasm) | Two linked disacharide tripeptide murein units (uncrosslinked, middle of chain) => 2 N-Acetyl-D-glucosamine(anhydrous)N-Acetylmuramyl-tripeptide | periplasm | - | k141_124_20 or k141_169_60 | -
Murein L,D-endopeptidase (murein5px3p) (periplasm) | H2O + Two disacharide linked murein units, pentapeptide corsslinked tripeptide (A2pm->A2pm) (middle of chain) => Two linked disacharide pentapeptide and tripeptide murein units (uncrosslinked, middle of chain) | periplasm | - | k141_102_329 or k141_102_65 | -
Murein lytic transglycosylase (murein4p3p) (periplasm) | Two linked disacharide tetrapeptide and tripeptide murein units (uncrosslinked, middle of chain) => N-Acetyl-D-glucosamine(anhydrous)N-Acetylmuramyl-tripeptide + N-Acetyl-D-glucosamine(anhydrous)N-Acetylmuramyl-tetrapeptide | periplasm | - | k141_124_20 or k141_169_60 | -

Subsystem: Murein Recycling